Organism: Homo sapiens
Category: Metabolite Pathway / Metabolic

Summary:
A triglyceride (TG, triacylglycerol, TAG, or triacylglyceride) is an ester derived from glycerol and three fatty acids. Triglycerides are the main constituents of body fat in humans and other animals, as well as vegetable fat. They are also present in the blood to enable the bidirectional transference of adipose fat and blood glucose from the liver, and are a major component of human skin oils. (Wikipedia) De novo biosynthesis of triglycerides is also known as the phosphatidic acid pathway, and it is mainly associated with the liver and adipose tissue. All membrane-localized enzymes are coloured dark green in the image. First, dihydroxyacetone phosphate (or glycerone phosphate) from glycolysis is used by the cytosolic enzyme glycerol-3-phosphate dehydrogenase [NAD(+)] to synthesize sn-glycerol 3-phosphate. Second, the mitochondrial outer membrane enzyme glycerol-3-phosphate acyltransferase esterifies an acyl-group to the sn-1 position of sn-glycerol 3-phosphate to form 1-acyl-sn-glycerol 3-phosphate (lysophosphatidic acid or LPA). The next three steps are localized to the endoplasmic reticulum membrane. The enzyme 1-acyl-sn-glycerol-3-phosphate acyltransferase converts LPA into phosphatidic acid (1,2-diacyl-sn-glycerol 3-phosphate) by esterifying an acyl-group to the sn-2 position of the glycerol backbone. Next, magnesium-dependent phosphatidate phosphatase catalyzes the conversion of phosphatidic acid into diacylglycerol. Last, the enzyme diacylglycerol O-acyltransferase synthesizes triacylglycerol from diacylglycerol and a fatty acyl-CoA.

Proteins:
Glycerol-3-phosphate acyltransferase 1, mitochondrial (GPAM, Q9HCL2); Glycerol-3-phosphate dehydrogenase [NAD(+)], cytoplasmic (GPD1, P21695); 1-acyl-sn-glycerol-3-phosphate acyltransferase alpha (AGPAT1, Q99943); Diacylglycerol O-acyltransferase 1 (DGAT1, O75907); Phosphatidate phosphatase LPIN1 (LPIN1, Q14693)

Metabolites:
Coenzyme A; DG(15:0/22:2(13Z,16Z)/0:0); Dihydroxyacetone phosphate; Docosadienoyl-CoA; Docosahexaenoyl-CoA; Glycerol 3-phosphate; Hydrogen Ion; LPA(15:0/0:0); NAD; NADH; PA(15:0/22:2(13Z,16Z)); Pentadecanoyl-CoA; Phosphate; TG(15:0/22:2(13Z,16Z)/22:6(4Z,7Z,10Z,13Z,16Z,19Z)); Water

Reactions and transport:
1. NADH + Dihydroxyacetone phosphate + Hydrogen Ion => NAD + Glycerol 3-phosphate; catalysed by Glycerol-3-phosphate dehydrogenase [NAD(+)], cytoplasmic (GPD1)
2. Pentadecanoyl-CoA + Glycerol 3-phosphate => Coenzyme A + LPA(15:0/0:0); catalysed by Glycerol-3-phosphate acyltransferase 1, mitochondrial (GPAM)
3. LPA(15:0/0:0) + Docosadienoyl-CoA => Coenzyme A + PA(15:0/22:2(13Z,16Z)); catalysed by 1-acyl-sn-glycerol-3-phosphate acyltransferase alpha (AGPAT1)
4. Water + PA(15:0/22:2(13Z,16Z)) => DG(15:0/22:2(13Z,16Z)/0:0) + Phosphate; catalysed by Phosphatidate phosphatase LPIN1 (LPIN1)
5. Docosahexaenoyl-CoA + DG(15:0/22:2(13Z,16Z)/0:0) => Coenzyme A + TG(15:0/22:2(13Z,16Z)/22:6(4Z,7Z,10Z,13Z,16Z,19Z)); catalysed by Diacylglycerol O-acyltransferase 1 (DGAT1)

Linked pathways:
Glycolysis via Dihydroxyacetone phosphate

References:
PMID 18238778, PMID 21873652, PMID 16214399, PMID 8944226, PMID 24549054, PMID 7772607, PMID 14702039, PMID 17974005

Pathway: De Novo Triacylglycerol Biosynthesis TG(15:0/22:2(13Z,16Z)/22:6(4Z,7Z,10Z,13Z,16Z,19Z)) (SMP0017405, PW018280)